One subsystem of AGORA2 Bacillus cereus MSX D12, a genome-scale metabolic model of Bacillus cereus MSX D12, version 2.01: 32 reactions and 29 genes.

- Acetyl-CoA + Butanoyl-CoA ⇌ 3-Oxohexanoyl-CoA + CoA in the cytosol. acetyl-CoA C-acyltransferase (butanoyl-CoA) (r) (EC 2.3.1.16), encoded by II9_RS01215 or (II9_RS02810 or II9_RS07910 or II9_RS10330) or (WP_000552083.1 or II9_RS10330 or WP_001206325.1 or II9_RS02810 or WP_000047988.1 or II9_RS07910 or WP_001078015.1). MetaNetX MNXR343.
- Acetyl-CoA + Hexanoyl-CoA (n-C6:0CoA) ⇌ 3-Oxooctanoyl-CoA + CoA in the cytosol. acetyl-CoA C-acyltransferase (hexanoyl-CoA) (r) (EC 2.3.1.16), encoded by II9_RS01215 or (II9_RS07910 or II9_RS02810 or II9_RS10330). MetaNetX MNXR344.
- Acetyl-CoA + Octanoyl-CoA (n-C8:0CoA) ⇌ 3-Oxodecanoyl-CoA + CoA in the cytosol. acetyl-CoA C-acyltransferase (octanoyl-CoA) (r) (EC 2.3.1.16), encoded by II9_RS01215 or (II9_RS10330 or II9_RS02810 or II9_RS07910). MetaNetX MNXR345.
- Acetyl-CoA + Decanoyl-CoA (n-C10:0CoA) ⇌ 3-Oxododecanoyl-CoA + CoA in the cytosol. acetyl-CoA C-acyltransferase (decanoyl-CoA) (r) (EC 2.3.1.16), encoded by II9_RS01215 or (II9_RS02810 or II9_RS07910 or II9_RS10330). MetaNetX MNXR346.
- Acetyl-CoA + Dodecanoyl-CoA (n-C12:0CoA) ⇌ 3-Oxotetradecanoyl-CoA + CoA in the cytosol. acetyl-CoA C-acyltransferase (dodecanoyl-CoA) (r) (EC 2.3.1.16), encoded by II9_RS01215 or (II9_RS10330 or II9_RS02810 or II9_RS07910). MetaNetX MNXR347.
- Acetyl-CoA + Tetradecanoyl-CoA (n-C14:0CoA) ⇌ 3-oxopalmitoyl-CoA(4-) + CoA in the cytosol. acetyl-CoA C-acyltransferase (tetradecanoyl-CoA) (r) (EC 2.3.1.16), encoded by II9_RS01215 or (II9_RS07910 or II9_RS02810 or II9_RS10330). MetaNetX MNXR348.
- H2O + O-Acylcarnitine ⇌ R total + L-Carnitine + H+ in the cytosol. O-Acylcarnitine acylhydrolase, encoded by II9_RS11640.
- Acetyl-CoA + ATP + Bicarbonate → ADP + H+ + Malonyl-CoA + phosphate in the cytosol. Acetyl Coenzyme A Carboxylase (EC 6.4.1.2), encoded by WP_000486739.1 or (II9_RS24615 or II9_RS25320). Rhea 11311; KEGG R00742; MetaNetX MNXR95219.
- acyl carrier protein + Malonyl-CoA ⇌ CoA + Malonyl-[acyl-carrier protein] in the cytosol. Malonyl Coenzyme A-Acp Transacylase (EC 2.3.1.85), encoded by II9_RS09145 or WP_000516951.1. MetaNetX MNXR35619.
- Malonate + Acetyl-ACP ⇌ Acetate + Malonyl-[acyl-carrier protein] in the cytosol. acetyl-[acyl-carrier-protein]: malonateS-[acyl-carrier-protein]transferase, encoded by WP_000581400.1.
- cis,cis-11,14-eicosadienoyl-CoA + H2O → CoA + Cis,Cis-11,14-Eicosadienoic Acid + H+ in the cytosol. Acylcoa Hydrolase, Cis, Cis-11, 14-Eicosadienoyl Coenzyme A, encoded by II9_RS28475 or WP_000053341.1.
- (13Z,16Z)-Docosadi-13,16-enoyl-CoA + H2O ⇌ CoA + 13,16-Docosadienoic acid + 2 H+ in the cytosol. (13Z,16Z)-Docosadi-13,16-enoyl-CoA hydrolase, encoded by WP_000053341.1 or II9_RS28475.
- H2O + Octanoyl-ACP (n-C8:0ACP) → acyl carrier protein + H+ + octanoate (n-C8:0) in the cytosol. fatty-acyl-ACP hydrolase (EC 3.1.2.21), encoded by WP_000053341.1 or II9_RS28475. MetaNetX MNXR82687.
- acyl carrier protein + Acetyl-CoA ⇌ Acetyl-ACP + CoA in the cytosol. Acetyl Coenzyme A Acp Transacylase (EC 2.3.1.38), encoded by II9_RS21485 and (II9_RS21490 or II9_RS18010). MetaNetX MNXR35617.
- Decanoyl-ACP (n-C10:0ACP) + H2O ⇌ acyl carrier protein + caprate + H+ in the cytosol. fatty-acyl-ACP hydrolase, encoded by II9_RS28475 or WP_000053341.1.
- H2O + Palmitoyl-CoA (n-C16:0CoA) → CoA + H+ + Hexadecanoate (n-C16:0) in the cytosol. fatty-acid-CoA thioesterase (hexadecanoate) (EC 3.1.2.2, 3.1.2.22), encoded by WP_000495810.1. Rhea 16648; KEGG R01274; MetaNetX MNXR99131.
- H2O + Stearoyl-CoA (n-C18:0CoA) → CoA + H+ + octadecanoate (n-C18:0) in the cytosol. fatty-acid-CoA thioesterase (octadecanoate) (EC 3.1.2.2), encoded by WP_000495810.1. Rhea 30142; KEGG R08174; MetaNetX MNXR99133.
- H2O + Octadecenoyl-CoA (n-C18:1CoA) → CoA + H+ + octadecenoate (n-C18:1) in the cytosol. fatty-acid-CoA thioesterase (octadecenoate), encoded by WP_000495810.1. MetaNetX MNXR99134.
- (S)-3-Hydroxyacyl-CoA + NAD+ ⇌ 3-Oxoacyl-CoA + H+ + NADH in the cytosol. (3S)-3-Hydroxyacyl-CoA:NAD+ oxidoreductase, encoded by II9_RS02805 or WP_000486396.1.
- NADP+ + (R)-3-Hydroxyacyl-CoA ⇌ 3-Oxoacyl-CoA + H+ + NADPH in the cytosol. (3R)-3-Hydroxyacyl-CoA:NADP+ oxidoreductase, encoded by II9_RS20820 or WP_000250417.1.
- 3-Hydroxybutanoyl-CoA + NADP+ ⇌ Acetoacetyl-CoA + 2 H+ + NADPH in the cytosol. (S)-3-Hydroxybutanoyl-CoA:NADP+ oxidoreductase, encoded by WP_000538858.1 or II9_RS01220.
- H2O + alpha-Linolenoyl-CoA → CoA + H+ + alpha-linolenate in the cytosol. Palmitoyl Coenzyme A Hydrolase (EC 3.1.2.2), encoded by WP_000495810.1.
- H2O + timnodonyl coenzyme A → CoA + H+ + timnodonic acid C20:5, n-3 in the cytosol. Palmitoyl Coenzyme A Hydrolase (EC 3.1.2.2), encoded by WP_000495810.1.
- clupanodonyl CoA + H2O → clupanodonic acid + CoA + H+ in the cytosol. Palmitoyl Coenzyme A Hydrolase (EC 3.1.2.2), encoded by WP_000053341.1 or II9_RS28475.
- cervonyl coenzyme A + H2O → CoA + cervonic acid, C22:6 n-3 + H+ in the cytosol. Palmitoyl Coenzyme A Hydrolase (EC 3.1.2.2), encoded by WP_000495810.1.
- 11Z,14Z,17Z-Eicosatrienoyl Coenzyme A + H2O → 11,14,17-Eicosatrienoic acid + CoA + H+ in the cytosol. Palmitoyl Coenzyme A Hydrolase (EC 3.1.2.2), encoded by II9_RS28475 or WP_000053341.1.
- H2O + linoleic coenzyme A → CoA + H+ + linoleate in the cytosol. Palmitoyl Coenzyme A Hydrolase (EC 3.1.2.2), encoded by WP_000495810.1.
- H2O + gamma-linolenoyl-CoA(4-) → CoA + H+ + gamma-linolenate in the cytosol. Palmitoyl Coenzyme A Hydrolase (EC 3.1.2.2), encoded by WP_000495810.1.
- dihomo-gamma-linolenyl coenzyme A + H2O → CoA + dihomo-gamma-linolenic acid (n-6) + H+ in the cytosol. Palmitoyl Coenzyme A Hydrolase (EC 3.1.2.2), encoded by WP_000495810.1.
- arachidonoyl-CoA(4-) + H2O → arachidonate + CoA + H+ in the cytosol. Palmitoyl Coenzyme A Hydrolase (EC 3.1.2.2), encoded by WP_000495810.1.
- adrenyl coenzyme A + H2O → adrenic acid + CoA + H+ in the cytosol. Palmitoyl Coenzyme A Hydrolase (EC 3.1.2.2), encoded by II9_RS28475 or WP_000053341.1.
- O2 + Palmitoyl-CoA (n-C16:0CoA) + All-trans-Retinol → Retinyl Palmitate + CoA + H2O in the cytosol. Palmitoyl-CoA:retinol O-acyltransferase, encoded by II9_RS01010 or WP_000067214.1.

Subsystem: Fatty acid oxidation